Butanoate metabolism in Lachnoclostridium nov ERR1022276
Subsystem of AGORA2 Lachnoclostridium nov ERR1022276, a genome-scale metabolic model of Lachnoclostridium nov ERR1022276, version 2.01. It holds 4 reactions and 6 genes.
Reactions are grouped by the subsystem they have in other AGORA2 strains.

1. 4-Hydroxybutanoate:NAD+ oxidoreductase, EC 1.1.1.61
   4-Hydroxybutanoate + NAD+ <=> H+ + NADH + Succinic semialdehyde  (cytoplasm)
   Genes: ERR1022276.contigs.RAST.CDS.454

2. Acetyl-CoA:acetoacetyl-CoA transferase, reversible, EC 2.8.3.8
   Acetoacetyl-CoA + Acetate <=> Acetoacetate + Acetyl-CoA  (cytoplasm)
   Genes: unknown gene and ERR1022276.contigs.RAST.CDS.2751

3. acetoin dehydrogenase complex, EC 2.3.1.190
   (R)-Acetoin + CoA + NAD+ <=> Acetaldehyde + Acetyl-CoA + H+ + NADH  (cytoplasm)
   Genes: (ERR1022276.contigs.RAST.CDS.1035 or ERR1022276.contigs.RAST.CDS.988) and ERR1022276.contigs.RAST.CDS.986 and ERR1022276.contigs.RAST.CDS.985 and unknown gene

4. Acetyl-CoA:butyrate-CoA transferase, reversible, EC 2.8.3.8
   Acetate + Butanoyl-CoA <=> Acetyl-CoA + Butyrate  (cytoplasm)
   Genes: ERR1022276.contigs.RAST.CDS.2751 and unknown gene